2702.528 (emmamglass/bacterialvaginosis_interactions): Propanoate metabolism
Organism: Gardnerella vaginalis
4 reactions and 9 genes.
The model file names no subsystems; reactions are grouped by the subsystem or pathway that their identifiers have in BiGG, VMH, KEGG or MetaCyc, so a group may be only a fragment of its pathway.
Gene identifiers with a prefix, such as lre:Lreu_1394, appear to be sequence matches in KEGG and can belong to other species.

reaction | equation | compartment | EC | gene rule | PMID
2-Hydroxybutyrate:NAD+ oxidoreductase | 2-Hydroxybutyrate + NAD ⇌ 2-Oxobutyrate + NADH + H+ | cytosol | 1.1.1.27 | lre:Lreu_1394 or lrr:N134_01005 or lrt:LRI_0694 or lrt:LRI_1194 or lru:HMPREF0538_21969 | -
ATP:propanoate phosphotransferase | Propionate + ATP ⇌ Propionyl phosphate + ADP | cytosol | 2.7.2.1, 2.7.2.15 | lre:Lreu_0560 or achr:C2U31_11105 | -
PTAALT-RXN | Propionyl-CoA + Phosphate ⇌ CoA + Propionyl phosphate | cytosol | 2.3.1.-, 2.3.1.222, 2.3.1.8 | lre:Lreu_0398 | -
Propane-1,3-diol:NAD+ 1-oxidoreductase | Propanal + NADH + H+ ⇌ Optal + NAD | cytosol | 1.1.1.1, 1.1.1.202 | lmu:LBLM1_04785 | -

Genes: lre:Lreu_1394, lrr:N134_01005, lrt:LRI_0694, lrt:LRI_1194, lru:HMPREF0538_21969, lre:Lreu_0560, achr:C2U31_11105, lmu:LBLM1_04785, lre:Lreu_0398